Prevotella_sp._TF2-5_[PrespTF25_FD]-draft (thh32/MiMiC2): methylerythritol phosphate pathway I
Organism: Prevotella sp.
3 reactions and 6 genes.

1. 1-Deoxy-D-xylulose-5-phosphate pyruvate-lyase (carboxylating) (rxn03909_c0), EC 2.2.1.7, 4.1.3.37
   H+ + Pyruvate + Glyceraldehyde3-phosphate -> CO2 + 1-deoxy-D-xylulose5-phosphate  (cytosol)
   Genes: scaffold00003_77023_75170 or scaffold00006_5306_6220 or scaffold00006_4326_5153 or scaffold00013_50758_51672

2. 1-Deoxy-D-xylulose-5-phosphate isomeroreductase (rxn03958_c0), EC 1.1.1.267
   NADP + 2-C-methyl-D-erythritol4-phosphate <-> H+ + NADPH + 1-deoxy-D-xylulose5-phosphate  (cytosol)
   Genes: scaffold00014_66433_67530

3. 2-Phospho-4-(cytidine 5'-diphospho)-2-C-methyl-D-erythritol CMP-lyase (cyclizing) (rxn03910_c0), EC 4.6.1.12
   2-phospho-4--cytidine5-diphospho-2-C-methyl-D-erythritol -> CMP + 2-C-methyl-D-erythritol2-4-cyclodiphosphate  (cytosol)
   Genes: scaffold00014_78708_79175

Genes: scaffold00003_77023_75170, scaffold00006_5306_6220, scaffold00006_4326_5153, scaffold00013_50758_51672, scaffold00014_78708_79175, scaffold00014_66433_67530